One subsystem of pputida_growth_product_cost (HamedRst/GEM-engine), a genome-scale metabolic model of Pseudomonas putida KT2440: 18 reactions and 17 genes.
The model file names no subsystems; reactions are grouped by the subsystem or pathway that their identifiers have in BiGG, VMH, KEGG or MetaCyc, so a group may be only a fragment of its pathway.

1. Ampicilin transport out via proton antiport TtgABC system cytoplasmexternal
   ampicillin [cytosol] + hydron [periplasm] => ampicillin [extracellular space] + hydron [cytosol]
   Genes: (ttgA and ttgB and ttgC) or (mlaF and mlaE and mlaD)

2. Ampicilin transport out via proton antiport TtgABC system periplasmexternal
   ampicillin [periplasm] + hydron [periplasm] => ampicillin [extracellular space] + hydron [cytosol]
   Genes: (ttgA and ttgB and ttgC) or (mlaF and mlaE and mlaD)

3. Chloramphenicol extrusion
   chloramphenicol [cytosol] + hydron [periplasm] => chloramphenicol [extracellular space] + hydron [cytosol]
   Genes: (ttgA and ttgB and ttgC) or (mlaF and mlaE and mlaD)

4. Chloramphenicol extrusion via ABC system
   ATP(4-) [cytosol] + chloramphenicol [cytosol] + H2O [cytosol] => ADP(3-) [cytosol] + chloramphenicol [extracellular space] + hydron [cytosol] + phosphate [cytosol]
   Genes: PP_2669 and PP_2668 and PP_2667

5. Formaldehyde extrusion pump
   formaldehyde [cytosol] + hydron [periplasm] => formaldehyde [extracellular space] + hydron [cytosol]
   Genes: PP_3425 and mexF and oprN

6. formaldehyde extrusion pp
   formaldehyde [cytosol] + hydron [periplasm] => formaldehyde [periplasm] + hydron [cytosol]
   Genes: PP_3658 or PP_2647

7. indole 3 acetic acid export periplasm
   hydron [periplasm] + indole-3-acetate [cytosol] => hydron [cytosol] + indole-3-acetate [periplasm]
   Genes: PP_3561 or PP_0926

8. Indole transport out via proton antiport cytosolexternal
   hydron [periplasm] + 3H-indole [cytosol] => hydron [cytosol] + 3H-indole [extracellular space]
   Genes: (ttgA and ttgB and ttgC) or (mlaF and mlaE and mlaD)

9. Indole transport out via proton antiport periplasmexternal
   hydron [periplasm] + 3H-indole [periplasm] => hydron [cytosol] + 3H-indole [extracellular space]
   Genes: (ttgA and ttgB and ttgC) or (mlaF and mlaE and mlaD)

10. m xylene transport out via proton antiport cytosolexternal
   hydron [periplasm] + m-xylene [cytosol] => hydron [cytosol] + m-xylene [extracellular space]
   Genes: (ttgA and ttgB and ttgC) or (mlaF and mlaE and mlaD)

11. m xylene transport out via proton antiport periplasmexternal
   hydron [periplasm] + m-xylene [periplasm] => hydron [cytosol] + m-xylene [extracellular space]
   Genes: (ttgA and ttgB and ttgC) or (mlaF and mlaE and mlaD)

12. p xylene transport out via proton antiport cytosolexternal
   hydron [periplasm] + p-xylene [cytosol] => hydron [cytosol] + p-xylene [extracellular space]
   Genes: (ttgA and ttgB and ttgC) or (mlaF and mlaE and mlaD)

13. p xylene transport out via proton antiport periplasmexternal
   hydron [periplasm] + p-xylene [periplasm] => hydron [cytosol] + p-xylene [extracellular space]
   Genes: (ttgA and ttgB and ttgC) or (mlaF and mlaE and mlaD)

14. Toluene transport out via proton antiport cytosolexternal
   hydron [periplasm] + toluene [cytosol] => hydron [cytosol] + toluene [extracellular space]
   Genes: (ttgA and ttgB and ttgC) or (mlaF and mlaE and mlaD)

15. Toluene transport out via proton antiport cytosolperiplasm
   hydron [periplasm] + toluene [cytosol] => hydron [cytosol] + toluene [periplasm]
   Genes: PP_3588

16. Toluene transport out via proton antiport periplasmexternal
   hydron [periplasm] + toluene [periplasm] => hydron [cytosol] + toluene [extracellular space]
   Genes: (ttgA and ttgB and ttgC) or (mlaF and mlaE and mlaD)

17. Tetracycline transport via TtgABC system
   hydron [periplasm] + tetracycline zwitterion [cytosol] => hydron [cytosol] + tetracycline zwitterion [extracellular space]
   Genes: (ttgA and ttgB and ttgC) or (mlaF and mlaE and mlaD)

18. Tetracycline Efflux MSF
   hydron [periplasm] + tetracycline zwitterion [cytosol] => hydron [cytosol] + tetracycline zwitterion [periplasm]
   Genes: PP_3588

Subsystem: Transport, solvent extrusion